A KEGG organism pathway
Organism: Haemophilus influenzae F3031 (nontypeable) (Prokaryotes > Bacteria > other Gammaproteobacteria > Haemophilus)
The steps and any description are KEGG's general ones. This genome's genes are matched to them by orthology.

## Reaction sequence 1
1) Acetyl-[acyl-carrier protein] + Malonyl-[acyl-carrier protein] => Acetoacetyl-[acp]. Acetyl-[acyl-carrier protein] + Malonyl-[acyl-carrier protein] <=> Acetoacetyl-[acp] + CO2 + Acyl-carrier protein (R04355, EC 2.3.1.41). Catalysed by 3-oxoacyl-[acyl-carrier-protein] synthase I: HIBPF_08800.
2) Acetoacetyl-[acp] => (3R)-3-Hydroxybutanoyl-[acyl-carrier protein]. (3R)-3-Hydroxybutanoyl-[acyl-carrier protein] + NADP+ <=> Acetoacetyl-[acp] + NADPH + H+ (R04533, EC 1.1.1.100). Catalysed by 3-oxoacyl-[acyl-carrier protein] reductase: HIBPF_19790.
3) (3R)-3-Hydroxybutanoyl-[acyl-carrier protein] => But-2-enoyl-[acyl-carrier protein]. (3R)-3-Hydroxybutanoyl-[acyl-carrier protein] <=> But-2-enoyl-[acyl-carrier protein] + H2O (R04428, EC 4.2.1.59). Catalysed by 3-hydroxyacyl-[acyl-carrier protein] dehydratase / trans-2-decenoyl-[acyl-carrier protein] isomerase: HIBPF_08250; 3-hydroxyacyl-[acyl-carrier-protein] dehydratase: HIBPF_12040.
4) But-2-enoyl-[acyl-carrier protein] => Butyryl-[acp]. Butyryl-[acp] + NAD+ <=> But-2-enoyl-[acyl-carrier protein] + NADH + H+ (R04429, EC 1.3.1.9). Catalysed by enoyl-[acyl-carrier protein] reductase I: HIBPF_04560. Alternatively: Butyryl-[acp] + NADP+ <=> But-2-enoyl-[acyl-carrier protein] + NADPH + H+ (R04430, EC 1.3.1.10). Catalysed by enoyl-[acyl-carrier protein] reductase I: HIBPF_04560.
5) Butyryl-[acp] + Malonyl-[acyl-carrier protein] => 3-Oxohexanoyl-[acp]. Butyryl-[acp] + Malonyl-[acyl-carrier protein] <=> 3-Oxohexanoyl-[acp] + CO2 + Acyl-carrier protein (R04952, EC 2.3.1.41). Catalysed by 3-oxoacyl-[acyl-carrier-protein] synthase I: HIBPF_08800.
6) 3-Oxohexanoyl-[acp] => (3R)-3-Hydroxyhexanoyl-[acyl-carrier protein]. (3R)-3-Hydroxyhexanoyl-[acyl-carrier protein] + NADP+ <=> 3-Oxohexanoyl-[acp] + NADPH + H+ (R04953, EC 1.1.1.100). Catalysed by 3-oxoacyl-[acyl-carrier protein] reductase: HIBPF_19790.
7) (3R)-3-Hydroxyhexanoyl-[acyl-carrier protein] => trans-Hex-2-enoyl-[acp]. (3R)-3-Hydroxyhexanoyl-[acyl-carrier protein] <=> trans-Hex-2-enoyl-[acp] + H2O (R04954, EC 4.2.1.59). Catalysed by 3-hydroxyacyl-[acyl-carrier protein] dehydratase / trans-2-decenoyl-[acyl-carrier protein] isomerase: HIBPF_08250; 3-hydroxyacyl-[acyl-carrier-protein] dehydratase: HIBPF_12040.
8) trans-Hex-2-enoyl-[acp] => Hexanoyl-[acp]. Hexanoyl-[acp] + NAD+ <=> trans-Hex-2-enoyl-[acp] + NADH + H+ (R04955, EC 1.3.1.9). Catalysed by enoyl-[acyl-carrier protein] reductase I: HIBPF_04560. Alternatively: Hexanoyl-[acp] + NADP+ <=> trans-Hex-2-enoyl-[acp] + NADPH + H+ (R04956, EC 1.3.1.10). Catalysed by enoyl-[acyl-carrier protein] reductase I: HIBPF_04560.
9) Hexanoyl-[acp] + Malonyl-[acyl-carrier protein] => 3-Oxooctanoyl-[acp]. Hexanoyl-[acp] + Malonyl-[acyl-carrier protein] <=> 3-Oxooctanoyl-[acp] + CO2 + Acyl-carrier protein (R04957, EC 2.3.1.41). Catalysed by 3-oxoacyl-[acyl-carrier-protein] synthase I: HIBPF_08800.
10) 3-Oxooctanoyl-[acp] => (3R)-3-Hydroxyoctanoyl-[acyl-carrier protein]. (3R)-3-Hydroxyoctanoyl-[acyl-carrier protein] + NADP+ <=> 3-Oxooctanoyl-[acp] + NADPH + H+ (R04536, EC 1.1.1.100). Catalysed by 3-oxoacyl-[acyl-carrier protein] reductase: HIBPF_19790.
11) (3R)-3-Hydroxyoctanoyl-[acyl-carrier protein] => trans-Oct-2-enoyl-[acp]. (3R)-3-Hydroxyoctanoyl-[acyl-carrier protein] <=> trans-Oct-2-enoyl-[acp] + H2O (R04537, EC 4.2.1.59). Catalysed by 3-hydroxyacyl-[acyl-carrier protein] dehydratase / trans-2-decenoyl-[acyl-carrier protein] isomerase: HIBPF_08250; 3-hydroxyacyl-[acyl-carrier-protein] dehydratase: HIBPF_12040.
12) trans-Oct-2-enoyl-[acp] => Octanoyl-[acp]. Octanoyl-[acp] + NAD+ <=> trans-Oct-2-enoyl-[acp] + NADH + H+ (R04958, EC 1.3.1.9). Catalysed by enoyl-[acyl-carrier protein] reductase I: HIBPF_04560. Alternatively: Octanoyl-[acp] + NADP+ <=> trans-Oct-2-enoyl-[acp] + NADPH + H+ (R04959, EC 1.3.1.10). Catalysed by enoyl-[acyl-carrier protein] reductase I: HIBPF_04560.
13) Octanoyl-[acp] + Malonyl-[acyl-carrier protein] => 3-Oxodecanoyl-[acp]. Octanoyl-[acp] + Malonyl-[acyl-carrier protein] <=> 3-Oxodecanoyl-[acp] + CO2 + Acyl-carrier protein (R04960, EC 2.3.1.41). Catalysed by 3-oxoacyl-[acyl-carrier-protein] synthase I: HIBPF_08800.
14) 3-Oxodecanoyl-[acp] => (3R)-3-Hydroxydecanoyl-[acyl-carrier protein]. (3R)-3-Hydroxydecanoyl-[acyl-carrier protein] + NADP+ <=> 3-Oxodecanoyl-[acp] + NADPH (R04534, EC 1.1.1.100). Catalysed by 3-oxoacyl-[acyl-carrier protein] reductase: HIBPF_19790.
15) (3R)-3-Hydroxydecanoyl-[acyl-carrier protein] => trans-Dec-2-enoyl-[acp]. (3R)-3-Hydroxydecanoyl-[acyl-carrier protein] <=> trans-Dec-2-enoyl-[acp] + H2O (R04535, EC 4.2.1.59). Catalysed by 3-hydroxyacyl-[acyl-carrier protein] dehydratase / trans-2-decenoyl-[acyl-carrier protein] isomerase: HIBPF_08250; 3-hydroxyacyl-[acyl-carrier-protein] dehydratase: HIBPF_12040.
16) trans-Dec-2-enoyl-[acp] => Decanoyl-[acp]. Decanoyl-[acp] + NAD+ <=> trans-Dec-2-enoyl-[acp] + NADH + H+ (R04961, EC 1.3.1.9). Catalysed by enoyl-[acyl-carrier protein] reductase I: HIBPF_04560. Alternatively: Decanoyl-[acp] + NADP+ <=> trans-Dec-2-enoyl-[acp] + NADPH + H+ (R04962, EC 1.3.1.10). Catalysed by enoyl-[acyl-carrier protein] reductase I: HIBPF_04560.
17) Decanoyl-[acp] + Malonyl-[acyl-carrier protein] => 3-Oxododecanoyl-[acp]. Decanoyl-[acp] + Malonyl-[acyl-carrier protein] <=> 3-Oxododecanoyl-[acp] + CO2 + Acyl-carrier protein (R04963, EC 2.3.1.41). Catalysed by 3-oxoacyl-[acyl-carrier-protein] synthase I: HIBPF_08800.
18) 3-Oxododecanoyl-[acp] => (3R)-3-Hydroxydodecanoyl-[acyl-carrier protein]. (3R)-3-Hydroxydodecanoyl-[acyl-carrier protein] + NADP+ <=> 3-Oxododecanoyl-[acp] + NADPH + H+ (R04964, EC 1.1.1.100). Catalysed by 3-oxoacyl-[acyl-carrier protein] reductase: HIBPF_19790.
19) (3R)-3-Hydroxydodecanoyl-[acyl-carrier protein] => trans-Dodec-2-enoyl-[acp]. (3R)-3-Hydroxydodecanoyl-[acyl-carrier protein] <=> trans-Dodec-2-enoyl-[acp] + H2O (R04965, EC 4.2.1.59). Catalysed by 3-hydroxyacyl-[acyl-carrier protein] dehydratase / trans-2-decenoyl-[acyl-carrier protein] isomerase: HIBPF_08250; 3-hydroxyacyl-[acyl-carrier-protein] dehydratase: HIBPF_12040.
20) trans-Dodec-2-enoyl-[acp] => Dodecanoyl-[acyl-carrier protein]. Dodecanoyl-[acyl-carrier protein] + NAD+ <=> trans-Dodec-2-enoyl-[acp] + NADH + H+ (R04724, EC 1.3.1.9). Catalysed by enoyl-[acyl-carrier protein] reductase I: HIBPF_04560. Alternatively: Dodecanoyl-[acyl-carrier protein] + NADP+ <=> trans-Dodec-2-enoyl-[acp] + NADPH + H+ (R04725, EC 1.3.1.10). Catalysed by enoyl-[acyl-carrier protein] reductase I: HIBPF_04560.
21) Dodecanoyl-[acyl-carrier protein] + Malonyl-[acyl-carrier protein] => 3-Oxotetradecanoyl-[acp]. Dodecanoyl-[acyl-carrier protein] + Malonyl-[acyl-carrier protein] <=> 3-Oxotetradecanoyl-[acp] + CO2 + Acyl-carrier protein (R04726, EC 2.3.1.41). Catalysed by 3-oxoacyl-[acyl-carrier-protein] synthase I: HIBPF_08800.
22) 3-Oxotetradecanoyl-[acp] => (3R)-3-Hydroxytetradecanoyl-[acyl-carrier protein]. (3R)-3-Hydroxytetradecanoyl-[acyl-carrier protein] + NADP+ <=> 3-Oxotetradecanoyl-[acp] + NADPH + H+ (R04566, EC 1.1.1.100). Catalysed by 3-oxoacyl-[acyl-carrier protein] reductase: HIBPF_19790.
23) (3R)-3-Hydroxytetradecanoyl-[acyl-carrier protein] => trans-Tetradec-2-enoyl-[acp]. (3R)-3-Hydroxytetradecanoyl-[acyl-carrier protein] <=> trans-Tetradec-2-enoyl-[acp] + H2O (R04568, EC 4.2.1.59). Catalysed by 3-hydroxyacyl-[acyl-carrier protein] dehydratase / trans-2-decenoyl-[acyl-carrier protein] isomerase: HIBPF_08250; 3-hydroxyacyl-[acyl-carrier-protein] dehydratase: HIBPF_12040.
24) trans-Tetradec-2-enoyl-[acp] => Tetradecanoyl-[acp]. Tetradecanoyl-[acp] + NAD+ <=> trans-Tetradec-2-enoyl-[acp] + NADH + H+ (R04966, EC 1.3.1.9). Catalysed by enoyl-[acyl-carrier protein] reductase I: HIBPF_04560. Alternatively: Tetradecanoyl-[acp] + NADP+ <=> trans-Tetradec-2-enoyl-[acp] + NADPH + H+ (R04967, EC 1.3.1.10). Catalysed by enoyl-[acyl-carrier protein] reductase I: HIBPF_04560.
25) Tetradecanoyl-[acp] + Malonyl-[acyl-carrier protein] => 3-Oxohexadecanoyl-[acp]. Tetradecanoyl-[acp] + Malonyl-[acyl-carrier protein] <=> 3-Oxohexadecanoyl-[acp] + CO2 + Acyl-carrier protein (R04968, EC 2.3.1.41). Catalysed by 3-oxoacyl-[acyl-carrier-protein] synthase I: HIBPF_08800.
26) 3-Oxohexadecanoyl-[acp] => (3R)-3-Hydroxypalmitoyl-[acyl-carrier protein]. (3R)-3-Hydroxypalmitoyl-[acyl-carrier protein] + NADP+ <=> 3-Oxohexadecanoyl-[acp] + NADPH + H+ (R04543, EC 1.1.1.100). Catalysed by 3-oxoacyl-[acyl-carrier protein] reductase: HIBPF_19790.
27) (3R)-3-Hydroxypalmitoyl-[acyl-carrier protein] => trans-Hexadec-2-enoyl-[acp]. (3R)-3-Hydroxypalmitoyl-[acyl-carrier protein] <=> trans-Hexadec-2-enoyl-[acp] + H2O (R04544, EC 4.2.1.59). Catalysed by 3-hydroxyacyl-[acyl-carrier protein] dehydratase / trans-2-decenoyl-[acyl-carrier protein] isomerase: HIBPF_08250; 3-hydroxyacyl-[acyl-carrier-protein] dehydratase: HIBPF_12040.
28) trans-Hexadec-2-enoyl-[acp] => Hexadecanoyl-[acp]. Hexadecanoyl-[acp] + NAD+ <=> trans-Hexadec-2-enoyl-[acp] + NADH + H+ (R04969, EC 1.3.1.9). Catalysed by enoyl-[acyl-carrier protein] reductase I: HIBPF_04560. Alternatively: Hexadecanoyl-[acp] + NADP+ <=> trans-Hexadec-2-enoyl-[acp] + NADPH + H+ (R04970, EC 1.3.1.10). Catalysed by enoyl-[acyl-carrier protein] reductase I: HIBPF_04560.

## Reaction sequence 2 (genes listed for only part of it)
1) Acetyl-CoA => Malonyl-CoA. ATP + Acetyl-CoA + HCO3- <=> ADP + Orthophosphate + Malonyl-CoA (R00742, EC 6.4.1.2). Catalysed by acetyl-CoA carboxylase, biotin carboxylase subunit: HIBPF_12760; acetyl-CoA carboxylase carboxyl transferase subunit alpha: HIBPF_19290; acetyl-CoA carboxylase carboxyl transferase subunit beta: HIBPF_06440; acetyl-CoA carboxylase biotin carboxyl carrier protein: HIBPF_12770.
2) Malonyl-CoA => Malonyl-[acyl-carrier protein]. Malonyl-CoA + Acyl-carrier protein <=> CoA + Malonyl-[acyl-carrier protein] (R01626, EC 2.3.1.39). Catalysed by [acyl-carrier-protein] S-malonyltransferase: HIBPF_19800.
3) From the substrate of step 1: Acetyl-CoA => Acetyl-[acyl-carrier protein]. Reaction R01624. No gene is listed for this step.
4) Acetyl-[acyl-carrier protein] + Malonyl-[acyl-carrier protein] => Acetoacetyl-[acp]. Reaction R04355 (HIBPF_08800), as in step 1 of reaction sequence 1.
- Alternative to steps 3-4: Acetyl-CoA + Malonyl-[acyl-carrier protein] => Acetoacetyl-[acp]. Acetyl-CoA + Malonyl-[acyl-carrier protein] <=> Acetoacetyl-[acp] + CoA + CO2 (R10707, EC 2.3.1.180). Catalysed by 3-oxoacyl-[acyl-carrier-protein] synthase III: HIBPF_19810.

## Further reactions
- Hexadecanoic acid => Palmitoyl-CoA. ATP + Hexadecanoic acid + CoA <=> AMP + Palmitoyl-CoA + Diphosphate (R01280, EC 6.2.1.3). Catalysed by long-chain-fatty-acid---CoA ligase: HIBPF_00020, HIBPF_19450.
- Hexadecanoyl-[acp] => 3-Oxostearoyl-[acp]. Hexadecanoyl-[acp] + Malonyl-[acyl-carrier protein] <=> 3-Oxostearoyl-[acp] + Acyl-carrier protein + CO2 (R07762, EC 2.3.1.41). Catalysed by 3-oxoacyl-[acyl-carrier-protein] synthase I: HIBPF_08800.
- 3-Oxostearoyl-[acp] => (3R)-3-Hydroxyoctadecanoyl-[acyl-carrier protein]. 3-Oxostearoyl-[acp] + NADPH + H+ <=> (3R)-3-Hydroxyoctadecanoyl-[acyl-carrier protein] + NADP+ (R07763, EC 1.1.1.100). Catalysed by 3-oxoacyl-[acyl-carrier protein] reductase: HIBPF_19790.
- (3R)-3-Hydroxyoctadecanoyl-[acyl-carrier protein] => (2E)-Octadecenoyl-[acp]. (3R)-3-Hydroxyoctadecanoyl-[acyl-carrier protein] <=> (2E)-Octadecenoyl-[acp] + H2O (R07764, EC 2.3.1.-, 4.2.1.-). Catalysed by 3-hydroxyacyl-[acyl-carrier-protein] dehydratase: HIBPF_12040.
- (2E)-Octadecenoyl-[acp] => Octadecanoyl-[acyl-carrier protein]. (2E)-Octadecenoyl-[acp] + NADH + H+ <=> Octadecanoyl-[acyl-carrier protein] + NAD+ (R07765, EC 1.3.1.9). Catalysed by enoyl-[acyl-carrier protein] reductase I: HIBPF_04560.

The pathway described above: Fatty acid metabolism - Haemophilus influenzae F3031 (nontypeable)
KEGG pathway hif01212
Class: Pathway map

## Modules complete in this genome
- beta-Oxidation, acyl-CoA synthesis (M00086)
- Fatty acid biosynthesis, initiation (M00082)
- Fatty acid biosynthesis, elongation (M00083)
